2-Acyl-sn-glycero-3-phosphoethanolamine (N-C18:0) metabolism (SMP0695103)

Organism: Burkholderia cepacia GG4
Category: Metabolite Pathway / Metabolic
Propagated by homology from SMP0653520

Description:
The metabolism of 1-Acyl-sn-glycero-3-phosphoethanolamine compounds represents a tightly coordinated sequence of biosynthetic and degradative processes that connect lipid metabolism with central carbon pathways such as glycolysis. The pathway typically begins with the formation of glycerol 3-phosphate, generated through the NADPH-dependent reduction of dihydroxyacetone phosphate (DHAP) by glycerol-3-phosphate dehydrogenase, linking the lipid pathway to glycolytic intermediates. This glycerol 3-phosphate then serves as a foundational scaffold for phospholipid biosynthesis. In the first acylation step, glycerol-3-phosphate acyltransferase transfers an acyl group from a corresponding acyl-CoA (such as lauroyl-, myristoyl-, or palmitoyl-CoA) to the sn-1 position, producing a lysophosphatidic acid (LysoPA) species. A second acyl chain, typically unsaturated, is added at the sn-2 position by 1-acylglycerol-3-phosphate O-acyltransferase, forming a fully acylated phosphatidic acid (PA). This PA is then activated by CDP-diglyceride synthetase using cytidine triphosphate (CTP) to yield CDP-diacylglycerol (CDP-DG), a key intermediate in the biosynthesis of phospholipids. Through the action of phosphatidylserine synthase, L-serine is incorporated to form phosphatidylserine (PS), which is subsequently decarboxylated by phosphatidylserine decarboxylase to produce phosphatidylethanolamine (PE). This PE can then undergo N-acylation of its ethanolamine headgroup, catalyzed by phospholipase A1, which transfers an additional acyl group (often saturated) from an acyl-CoA to form 1-Acyl-sn-glycero-3-phosphoethanolamine (N-acyl-PE). At this point, the N-acyl-PE molecule may function as a membrane-associated signaling or structural lipid. However, it can also be routed back into central metabolism. Glycerophosphoryl diester phosphodiesterase hydrolyzes the compound to yield 1-acyl-sn-glycerol 3-phosphate, ethanolamine, and a proton. The liberated ethanolamine is further catabolized by ethanolamine ammonia-lyase, which converts it into acetaldehyde and ammonia. Acetaldehyde is then oxidized by acetaldehyde dehydrogenase in the presence of NAD⁺ and Coenzyme A to form acetyl-CoA, a core metabolic intermediate that feeds directly into the TCA cycle or glycolysis via the acetyl-CoA.